Phenylalanine, tyrosine and tryptophan biosynthesis in an organism or community that the file does not name
Subsystem of 1496.17315.PATRIC.KEGGprot.bhi (csbl/cdifficile_diet_interactions), a genome-scale metabolic model of an organism or community that the file does not name. It holds 15 reactions and 22 genes.
The model file names no subsystems; reactions are grouped by the subsystem or pathway that their identifiers have in BiGG, VMH, KEGG or MetaCyc, so a group may be only a fragment of its pathway.
Identifiers like mdv:C5Q96_00430 are KEGG genes, often of other species, which seem to stand in for this genome's matching genes.

- Oxaloacetate + Pretyrosine <-> Prephenate + L-Aspartate in the cytosol. L-arogenate:2-oxoglutarate aminotransferase (EC 2.6.1.57, 2.6.1.78), encoded by mdv:C5Q96_00430 or cdf:CD630_23820.
- H+ + Prephenate -> H2O + CO2 + Phenylpyruvate in the cytosol. Prephenate Dehydratase (EC 4.2.1.51, 4.2.1.91), encoded by fva:FV113G1_16900 or alq:C7Y71_000395 or cdc:CD196_1756 or bbay:A4V04_08065.
- NAD + Prephenate -> NADH + CO2 + p-hydroxyphenylpyruvate in the cytosol. Prephenate Dehydrogenase (EC 1.3.1.12), encoded by cdf:CD630_18390.
- Shikimate + NADP <-> 3-Dehydroshikimate + NADPH + H+ in the cytosol. Shikimate 5-Dehydrogenase (EC 1.1.1.25, 1.1.1.282), encoded by cdf:CD630_18370 or fpla:A4U99_01790 or roc:HF520_09420 or cdf:CD630_27080 or ptp:RCA23_c30470.
- 5-Dehydroquinate <-> H2O + 3-Dehydroshikimate in the cytosol. 3-DEHYDROQUINATE-DEHYDRATASE-RXN (EC 4.2.1.10), encoded by cdf:CD630_22170.
- H+ + Pretyrosine -> H2O + CO2 + L-Phenylalanine in the cytosol. L-Arogenate hydro-lyase (decarboxylating) (EC 4.2.1.51, 4.2.1.91), encoded by fva:FV113G1_16900 or alq:C7Y71_000395 or cdc:CD196_1756 or bbay:A4V04_08065.
- ATP + Shikimate <-> ADP + H+ + 3-phosphoshikimate in the cytosol. ATP:shikimate 3-phosphotransferase (EC 2.7.1.71), encoded by cdf:CD630_18380.
- 3-phosphoshikimate + Phosphoenolpyruvate -> Phosphate + 5-O--1-Carboxyvinyl-3-phosphoshikimate in the cytosol. 3-Phosphoshikimate 1-Carboxyvinyltransferase (EC 2.5.1.19), encoded by cdc:CD196_1754.
- 5-O--1-Carboxyvinyl-3-phosphoshikimate -> Chorismate + Phosphate in the cytosol. Chorismate Synthase (EC 4.2.3.5), encoded by cdf:CD630_18350.
- Chorismate -> Prephenate in the cytosol. Chorismate Mutase (EC 5.4.99.5), encoded by cdc:CD196_1756 or jar:G7057_06415.
- L-Glutamine + Chorismate -> Pyruvate + L-Glutamate + H+ + Anthranilate in the cytosol. ANS (EC 4.1.3.27), encoded by sen:SACE_5354.
- Anthranilate + PRPP -> N-5-phosphoribosyl-anthranilate + PPi + H+ in the cytosol. ANPRT (EC 2.4.2.18), encoded by daa:AKL17_1428.
- NH3 + Chorismate -> H2O + Pyruvate + H+ + Anthranilate in the cytosol. Chorismate Pyruvate-Lyase (Amino-Accepting; Anthranilate-Forming) (EC 4.1.3.27), encoded by sen:SACE_5354.
- H2O + Phosphoenolpyruvate + D-Erythrose4-phosphate -> Phosphate + DAHP in the cytosol. Dahpsyn-Rxn.N (EC 2.5.1.54, 4.1.2.15), encoded by cdf:CD630_14530 or cdc:CD196_1752.
- DAHP -> 5-Dehydroquinate + Phosphate in the cytosol. 3-Dehydroquinate-Synthase-Rxn.D (EC 4.2.3.4), encoded by cdf:CD630_18330.

Genes: mdv:C5Q96_00430, cdf:CD630_23820, cdf:CD630_18350, cdf:CD630_18370, fpla:A4U99_01790, roc:HF520_09420, cdf:CD630_27080, ptp:RCA23_c30470, fva:FV113G1_16900, alq:C7Y71_000395, cdc:CD196_1756, bbay:A4V04_08065, cdc:CD196_1754, cdf:CD630_18330, cdf:CD630_22170, cdf:CD630_18390, cdf:CD630_18380, cdf:CD630_14530, cdc:CD196_1752, jar:G7057_06415, daa:AKL17_1428, sen:SACE_5354